A KEGG organism pathway
Organism: Xenorhabdus nematophila AN6/1 (Prokaryotes > Bacteria > Enterobacteria > Xenorhabdus)
Genes are placed on KEGG's reference pathway by orthology. The organism may not use every step.

Reaction sequence 1
1. Pyruvate => (S)-2-Acetolactate. (S)-2-Acetolactate + CO2 <=> 2 Pyruvate (R00226, EC 2.2.1.6). Catalysed by acetolactate synthase I/II/III large subunit: XNC2_0360, ilvI (XNC2_1028), XNC2_3447; acetolactate synthase I/III small subunit: ilvH (XNC2_1029); acetolactate synthase II small subunit: ilvM (XNC2_0361).
2. (S)-2-Acetolactate <=> 3-Hydroxy-3-methyl-2-oxobutanoic acid (R05071, EC 1.1.1.86). Catalysed by ketol-acid reductoisomerase: ilvC (XNC2_0368).
3. 3-Hydroxy-3-methyl-2-oxobutanoic acid => (R)-2,3-Dihydroxy-3-methylbutanoate. (R)-2,3-Dihydroxy-3-methylbutanoate + NADP+ <=> 3-Hydroxy-3-methyl-2-oxobutanoic acid + NADPH + H+ (R04440, EC 1.1.1.86). Catalysed by ketol-acid reductoisomerase: ilvC.
* Alternative to steps 2-3: (S)-2-Acetolactate => (R)-2,3-Dihydroxy-3-methylbutanoate. (R)-2,3-Dihydroxy-3-methylbutanoate + NADP+ <=> (S)-2-Acetolactate + NADPH + H+ (R04439, EC 1.1.1.86). Catalysed by ketol-acid reductoisomerase: ilvC.
4. (R)-2,3-Dihydroxy-3-methylbutanoate => 3-Methyl-2-oxobutanoic acid. (R)-2,3-Dihydroxy-3-methylbutanoate <=> 3-Methyl-2-oxobutanoic acid + H2O (R04441, EC 4.2.1.9). Catalysed by dihydroxy-acid dehydratase: ilvD (XNC2_0363).
5. 3-Methyl-2-oxobutanoic acid <=> L-Valine. L-Valine + 2-Oxoglutarate <=> 3-Methyl-2-oxobutanoic acid + L-Glutamate (R01214, EC 2.6.1.42). Catalysed by branched-chain amino acid aminotransferase: ilvE (XNC2_0362).
6. New starting compound: 2-Oxobutanoate => (S)-2-Aceto-2-hydroxybutanoate. Pyruvate + 2-Oxobutanoate <=> (S)-2-Aceto-2-hydroxybutanoate + CO2 (R08648, EC 2.2.1.6). Catalysed by acetolactate synthase I/II/III large subunit: XNC2_0360, ilvI, XNC2_3447; acetolactate synthase I/III small subunit: ilvH; acetolactate synthase II small subunit: ilvM.
7. (S)-2-Aceto-2-hydroxybutanoate <=> (R)-3-Hydroxy-3-methyl-2-oxopentanoate (R05069, EC 1.1.1.86). Catalysed by ketol-acid reductoisomerase: ilvC.
8. (R)-3-Hydroxy-3-methyl-2-oxopentanoate => (R)-2,3-Dihydroxy-3-methylpentanoate. (R)-2,3-Dihydroxy-3-methylpentanoate + NADP+ <=> (R)-3-Hydroxy-3-methyl-2-oxopentanoate + NADPH + H+ (R05068, EC 1.1.1.86). Catalysed by ketol-acid reductoisomerase: ilvC.
9. (R)-2,3-Dihydroxy-3-methylpentanoate => (S)-3-Methyl-2-oxopentanoic acid. (R)-2,3-Dihydroxy-3-methylpentanoate <=> (S)-3-Methyl-2-oxopentanoic acid + H2O (R05070, EC 4.2.1.9). Catalysed by dihydroxy-acid dehydratase: ilvD.
10. (S)-3-Methyl-2-oxopentanoic acid <=> L-Isoleucine. L-Isoleucine + 2-Oxoglutarate <=> (S)-3-Methyl-2-oxopentanoic acid + L-Glutamate (R02199, EC 2.6.1.42). Catalysed by branched-chain amino acid aminotransferase: ilvE.

Reaction sequence 2
1. Oxaloacetate + Acetyl-CoA => Citrate. Citrate + CoA <=> Acetyl-CoA + H2O + Oxaloacetate (R00351, EC 2.3.3.1, 2.3.3.5). Catalysed by citrate synthase: gltA (XNC2_1365); 2-methylcitrate synthase: prpC (XNC2_1205).
2. Citrate => Isocitrate. Citrate <=> cis-Aconitate + H2O (R01325, EC 4.2.1.3). Catalysed by aconitate hydratase: acnA (XNC2_2322); aconitate hydratase 2 / 2-methylisocitrate dehydratase: acnB (XNC2_1073). Then: Isocitrate <=> cis-Aconitate + H2O (R01900, EC 4.2.1.3). Catalysed by aconitate hydratase: acnA; aconitate hydratase 2 / 2-methylisocitrate dehydratase: acnB. Alternatively: Citrate <=> Isocitrate (R01324, EC 4.2.1.3). Catalysed by aconitate hydratase: acnA; aconitate hydratase 2 / 2-methylisocitrate dehydratase: acnB.
3. Isocitrate => 2-Oxoglutarate. Isocitrate + NADP+ <=> Oxalosuccinate + NADPH + H+ (R01899, EC 1.1.1.42). Catalysed by isocitrate dehydrogenase: icd (XNC2_2601). Then: Oxalosuccinate <=> 2-Oxoglutarate + CO2 (R00268, EC 1.1.1.42). Catalysed by isocitrate dehydrogenase: icd. Alternatively: Isocitrate + NADP+ <=> 2-Oxoglutarate + CO2 + NADPH + H+ (R00267, EC 1.1.1.42). Catalysed by isocitrate dehydrogenase: icd.

Reaction sequence 3
1. L-Glutamate => N-Acetyl-L-glutamate. Acetyl-CoA + L-Glutamate <=> CoA + N-Acetyl-L-glutamate (R00259, EC 2.3.1.1). Catalysed by amino-acid N-acetyltransferase: argA (XNC2_3888).
2. N-Acetyl-L-glutamate => N-Acetyl-L-glutamate 5-phosphate. ATP + N-Acetyl-L-glutamate <=> ADP + N-Acetyl-L-glutamate 5-phosphate (R02649, EC 2.7.2.8). Catalysed by acetylglutamate kinase: argB (XNC2_0269).
3. N-Acetyl-L-glutamate 5-phosphate => N-Acetyl-L-glutamate 5-semialdehyde. N-Acetyl-L-glutamate 5-semialdehyde + Orthophosphate + NADP+ <=> N-Acetyl-L-glutamate 5-phosphate + NADPH + H+ (R03443, EC 1.2.1.38). Catalysed by N-acetyl-gamma-glutamyl-phosphate reductase: argC (XNC2_0268).
4. N-Acetyl-L-glutamate 5-semialdehyde => N-Acetylornithine. N-Acetylornithine + 2-Oxoglutarate <=> N-Acetyl-L-glutamate 5-semialdehyde + L-Glutamate (R02283, EC 2.6.1.11). Catalysed by acetylornithine/N-succinyldiaminopimelate aminotransferase: argD (XNC2_4187).
5. N-Acetylornithine => L-Ornithine. N-Acetylornithine + H2O <=> Acetate + L-Ornithine (R00669, EC 3.5.1.16). Catalysed by acetylornithine deacetylase: argE (XNC2_0267).

Reaction sequence 4
1. 3-Methyl-2-oxobutanoic acid + Acetyl-CoA => alpha-Isopropylmalate. alpha-Isopropylmalate + CoA <=> Acetyl-CoA + 3-Methyl-2-oxobutanoic acid + H2O (R01213, EC 2.3.3.13). Catalysed by 2-isopropylmalate synthase: leuA (XNC2_1025).
2. alpha-Isopropylmalate => (2R,3S)-3-Isopropylmalate. alpha-Isopropylmalate <=> 2-Isopropylmaleate + H2O (R03968, EC 4.2.1.33). Catalysed by 3-isopropylmalate/(R)-2-methylmalate dehydratase large subunit: leuC (XNC2_2995); 3-isopropylmalate/(R)-2-methylmalate dehydratase small subunit: XNC2_2994. Then: (2R,3S)-3-Isopropylmalate <=> 2-Isopropylmaleate + H2O (R04001, EC 4.2.1.33). Catalysed by 3-isopropylmalate/(R)-2-methylmalate dehydratase large subunit: leuC; 3-isopropylmalate/(R)-2-methylmalate dehydratase small subunit: XNC2_2994.
3. (2R,3S)-3-Isopropylmalate => 4-Methyl-2-oxopentanoate. (2R,3S)-3-Isopropylmalate + NAD+ <=> (2S)-2-Isopropyl-3-oxosuccinate + NADH + H+ (R04426, EC 1.1.1.85). Catalysed by 3-isopropylmalate dehydrogenase: leuB (XNC2_1024). Then: 4-Methyl-2-oxopentanoate + CO2 <=> (2S)-2-Isopropyl-3-oxosuccinate (R01652). Non-enzymatic.

Reaction sequence 5 (genes listed for only part of it)
1. L-Aspartate => 4-Phospho-L-aspartate. ATP + L-Aspartate <=> ADP + 4-Phospho-L-aspartate (R00480, EC 2.7.2.4). Catalysed by aspartate kinase: lysC (XNC2_3796).
2. 4-Phospho-L-aspartate => L-Aspartate 4-semialdehyde. L-Aspartate 4-semialdehyde + Orthophosphate + NADP+ <=> 4-Phospho-L-aspartate + NADPH + H+ (R02291, EC 1.2.1.11). Catalysed by aspartate-semialdehyde dehydrogenase: asd (XNC2_0007).
3. L-Aspartate 4-semialdehyde => L-2,4-Diaminobutanoate. L-Glutamate + L-Aspartate 4-semialdehyde <=> 2-Oxoglutarate + L-2,4-Diaminobutanoate (R06977, EC 2.6.1.76). Catalysed by diaminobutyrate-2-oxoglutarate transaminase: XNC2_2376.
4. L-2,4-Diaminobutanoate => N(gamma)-Acetyldiaminobutyrate. Reaction R06978. No gene is listed for this step.
5. N(gamma)-Acetyldiaminobutyrate => Ectoine. Reaction R06979. No gene is listed for this step.

Reaction sequence 6 (genes listed for only part of it)
1. Pyruvate => (R)-2-Methylmalate. Reaction R07399. No gene is listed for this step.
2. (R)-2-Methylmalate => 2-Methylmaleate. (R)-2-Methylmalate <=> 2-Methylmaleate + H2O (R03896, EC 4.2.1.35). Catalysed by 3-isopropylmalate/(R)-2-methylmalate dehydratase large subunit: leuC; 3-isopropylmalate/(R)-2-methylmalate dehydratase small subunit: XNC2_2994.
3. 2-Methylmaleate => D-erythro-3-Methylmalate. 2-Methylmaleate + H2O <=> D-erythro-3-Methylmalate (R03898, EC 4.2.1.35). Catalysed by 3-isopropylmalate/(R)-2-methylmalate dehydratase large subunit: leuC; 3-isopropylmalate/(R)-2-methylmalate dehydratase small subunit: XNC2_2994.
4. D-erythro-3-Methylmalate => 2-Oxobutanoate. 2-Oxobutanoate + CO2 + NADH + H+ <=> D-erythro-3-Methylmalate + NAD+ (R00994, EC 1.1.1.85). Catalysed by 3-isopropylmalate dehydrogenase: leuB.

Further reactions
* 2-Oxoglutarate <=> L-Glutamate. L-Alanine + 2-Oxoglutarate <=> Pyruvate + L-Glutamate (R00258, EC 2.6.1.2). Catalysed by alanine-synthesizing transaminase: yfbQ (XNC2_2702).
* Links 2-Oxoglutarate + L-Phenylalanine and L-Glutamate + Phenylpyruvate. L-Phenylalanine + 2-Oxoglutarate <=> Phenylpyruvate + L-Glutamate (R00694, EC 2.6.1.1). Catalysed by aspartate aminotransferase: XNC2_2083; aspartate aminotransferase: aspC (XNC2_1540).
* Links 2-Oxoglutarate + L-Tyrosine and L-Glutamate + 3-(4-Hydroxyphenyl)pyruvate. L-Tyrosine + 2-Oxoglutarate <=> 3-(4-Hydroxyphenyl)pyruvate + L-Glutamate (R00734, EC 2.6.1.1). Catalysed by aspartate aminotransferase: XNC2_2083; aspartate aminotransferase: aspC.
* 2-Oxoglutarate => Succinyl-CoA. 2-Oxoglutarate + CoA + NAD+ <=> Succinyl-CoA + CO2 + NADH + H+ (R08549, EC 1.2.1.105). Catalysed by 2-oxoglutarate dehydrogenase E1 component: sucA (XNC2_1370); dihydrolipoyl dehydrogenase: lpd (XNC2_1065); 2-oxoglutarate dehydrogenase E2 component (dihydrolipoamide succinyltransferase): sucB (XNC2_1371).
* 2-Oxoadipate => Glutaryl-CoA. 2-Oxoadipate + CoA + NAD+ <=> Glutaryl-CoA + CO2 + NADH + H+ (R01933, EC 1.2.1.-). Catalysed by dihydrolipoyl dehydrogenase: lpd; 2-oxoglutarate dehydrogenase E2 component (dihydrolipoamide succinyltransferase): sucB.
* Pyruvate => Acetyl-CoA. Pyruvate + CoA + NAD+ <=> Acetyl-CoA + CO2 + NADH + H+ (R00209, EC 1.2.1.104). Catalysed by pyruvate dehydrogenase E1 component: aceE (XNC2_1063); dihydrolipoyl dehydrogenase: lpd; pyruvate dehydrogenase E2 component (dihydrolipoyllysine-residue acetyltransferase): aceF (XNC2_1064).
* 3-Methyl-2-oxobutanoic acid => 2-Methylpropanoyl-CoA. 3-Methyl-2-oxobutanoic acid + CoA + NAD+ <=> 2-Methylpropanoyl-CoA + CO2 + NADH + H+ (R01210, EC 1.2.1.25). Catalysed by dihydrolipoyl dehydrogenase: lpd; 2-oxoisovalerate dehydrogenase E1 component: XNC2_1709.
* 2-Oxobutanoate <=> (S)-2-Aminobutanoate. (S)-2-Aminobutanoate + 2-Oxoglutarate <=> 2-Oxobutanoate + L-Glutamate (R10991, EC 2.6.1.42). Catalysed by branched-chain amino acid aminotransferase: ilvE.
* (S)-3-Methyl-2-oxopentanoic acid => (S)-2-Methylbutanoyl-CoA. (S)-3-Methyl-2-oxopentanoic acid + CoA + NAD+ <=> (S)-2-Methylbutanoyl-CoA + CO2 + NADH + H+ (R03171, EC 1.2.1.25). Catalysed by dihydrolipoyl dehydrogenase: lpd; 2-oxoisovalerate dehydrogenase E1 component: XNC2_1709.
* Oxaloacetate <=> L-Aspartate. L-Aspartate + 2-Oxoglutarate <=> Oxaloacetate + L-Glutamate (R00355, EC 2.6.1.1). Catalysed by aspartate aminotransferase: XNC2_2083; aspartate aminotransferase: aspC.
* alpha-Isopropylmalate => (2R,3S)-3-Isopropylmalate. (2R,3S)-3-Isopropylmalate <=> alpha-Isopropylmalate (R10170, EC 4.2.1.33). Catalysed by 3-isopropylmalate/(R)-2-methylmalate dehydratase large subunit: leuC; 3-isopropylmalate/(R)-2-methylmalate dehydratase small subunit: XNC2_2994.
* (2R,3S)-3-Isopropylmalate => 4-Methyl-2-oxopentanoate. (2R,3S)-3-Isopropylmalate + NAD+ <=> 4-Methyl-2-oxopentanoate + CO2 + NADH + H+ (R10052, EC 1.1.1.85). Catalysed by 3-isopropylmalate dehydrogenase: leuB.
* 4-Methyl-2-oxopentanoate <=> L-Leucine. L-Leucine + 2-Oxoglutarate <=> 4-Methyl-2-oxopentanoate + L-Glutamate (R01090, EC 2.6.1.42). Catalysed by branched-chain amino acid aminotransferase: ilvE.
* 4-Methyl-2-oxopentanoate => 3-Methylbutanoyl-CoA. 4-Methyl-2-oxopentanoate + CoA + NAD+ <=> 3-Methylbutanoyl-CoA + CO2 + NADH + H+ (R01651, EC 1.2.1.25). Catalysed by dihydrolipoyl dehydrogenase: lpd; 2-oxoisovalerate dehydrogenase E1 component: XNC2_1709.
* 2-(2'-Methylthio)ethylmalic acid <=> 3-(2'-Methylthio)ethylmalic acid (R08620, EC 4.2.1.170). Catalysed by 3-isopropylmalate/(R)-2-methylmalate dehydratase large subunit: leuC.
* Links 2-Oxo-5-methylthiopentanoic acid and Homomethionine. 2-Oxo-5-methylthiopentanoic acid + L-Amino acid <=> Homomethionine + 2-Oxo acid (R08622, EC 2.6.1.-). Catalysed by branched-chain amino acid aminotransferase: ilvE.
* 2-(3'-Methylthio)propylmalic acid <=> 3-(3'-Methylthio)propylmalic acid (R08624, EC 4.2.1.170). Catalysed by 3-isopropylmalate/(R)-2-methylmalate dehydratase large subunit: leuC.
* Links 2-Oxo-6-methylthiohexanoic acid and Dihomomethionine. 2-Oxo-6-methylthiohexanoic acid + L-Amino acid <=> Dihomomethionine + 2-Oxo acid (R08626, EC 2.6.1.-). Catalysed by branched-chain amino acid aminotransferase: ilvE.
* 2-(4'-Methylthio)butylmalic acid <=> 3-(4'-Methylthio)butylmalic acid (R08628, EC 4.2.1.170). Catalysed by 3-isopropylmalate/(R)-2-methylmalate dehydratase large subunit: leuC.
* 2-(5'-Methylthio)pentylmalic acid <=> 3-(5'-Methylthio)pentylmalic acid (R08634, EC 4.2.1.170). Catalysed by 3-isopropylmalate/(R)-2-methylmalate dehydratase large subunit: leuC.
* 2-(6'-Methylthio)hexylmalic acid <=> 3-(6'-Methylthio)hexylmalic acid (R08641, EC 4.2.1.170). Catalysed by 3-isopropylmalate/(R)-2-methylmalate dehydratase large subunit: leuC.
* 2-(7'-Methylthio)heptylmalic acid <=> 3-(7'-Methylthio)heptylmalic acid (R08645, EC 4.2.1.170). Catalysed by 3-isopropylmalate/(R)-2-methylmalate dehydratase large subunit: leuC.

This pathway is 2-Oxocarboxylic acid metabolism - Xenorhabdus nematophila AN6/1.
KEGG pathway xnm01210
Class: Pathway map

Modules complete in this genome
* Valine/isoleucine biosynthesis, pyruvate => valine / 2-oxobutanoate => isoleucine (M00019)
* Ornithine biosynthesis, glutamate => ornithine (M00028)
* Citrate cycle, first carbon oxidation, oxaloacetate => 2-oxoglutarate (M00010)
* Citrate cycle, second carbon oxidation, 2-oxoglutarate => oxaloacetate (M00011)
* Leucine biosynthesis, 2-oxoisovalerate => 2-oxoisocaproate (M00432)
* Pyruvate oxidation, pyruvate => acetyl-CoA (M00307)
